fucose degradation in an organism or community that the file does not name
Subsystem of HS (PaulineGHG/aucomana), a genome-scale metabolic model of an organism or community that the file does not name. It holds 4 reactions and 5 genes.

- α-L-fucopyranose ⇌ L-fuculose in the cytosol. L-fucose isomerase, encoded by CP000802_1_2938.
- ATP + L-fuculose → H+ + L-fuculose 1-phosphate + ADP in the cytosol. L-fuculokinase, encoded by CP000802_1_2939.
- L-fuculose 1-phosphate → glycerone phosphate + (S)-lactaldehyde in the cytosol. L-fuculose phosphate aldolase, encoded by (CP000802_1_2936) or (CP000802_1_2867).
- α-L-fucopyranose ⇌ β-L-fucopyranose in the cytosol. RXN0-5298, encoded by CP000802_1_2940.

Genes: CP000802_1_2938, CP000802_1_2936, CP000802_1_2867, CP000802_1_2939, CP000802_1_2940